One subsystem of MD3 (SystemsBioinformatics/pub-data), a genome-scale metabolic model of an organism or community that the file does not name: 5 reactions and 4 genes.

- ATP + Benzoate + CoA + 4 H+ → AMP + Benzoyl-CoA + Diphosphate in the cytosol. Benzoate CoA ligase (EC 6.2.1.25), encoded by BP0311.
- CoA + 4 H+ + O-Succinylbenzoyl-CoA ⇌ Benzoyl-CoA + Succinyl-CoA in the cytosol. Benzoylsuccinyl-CoA thiolase, encoded by BP2099.
- Benzylsuccinate + Succinyl-CoA ⇌ Benzylsuccinyl-CoA + Succinate in the cytosol. Benzylsuccinate CoA-transferase (EC 2.8.3.15), encoded by BP0438.
- 4-Hydroxybenzoate + ATP + CoA → 4 hydroxybenoyl CoA + AMP + Diphosphate in the cytosol. 4-hydroxybenzoate--coenzyme A ligase (EC 6.2.1.27), encoded by BP0311.
- H2O + E-Phenylitaconyl-CoA ⇌ (Hydroxymethylphenyl)succinyl-CoA in the cytosol. Phenylitaconyl-CoA hydratase (EC 4.2.1.-), encoded by BP3706.

Subsystem: Aromatic Compound degradation